Cell Envelope Biosynthesis in an organism or community that the file does not name
Subsystem of 15070 (SBRG/Pseudomonas_putida_GEMs), a genome-scale metabolic model of an organism or community that the file does not name. It holds 105 reactions and 45 genes.
The model file names no subsystems; reactions are grouped by the subsystem or pathway that their identifiers have in BiGG, VMH, KEGG or MetaCyc, so a group may be only a fragment of its pathway.

reaction | equation | compartment | EC | gene rule | PMID
3 oxoacyl acyl carrier protein reductase n C40 | Acetoacetyl-ACP + H+ + Nicotinamide adenine dinucleotide phosphate - reduced <=> (3R)-3-Hydroxyacyl-[acyl-carrier protein] + Nicotinamide adenine dinucleotide phosphate | cytosol | 1.1.1.100 | PP_1914 | -
3 hydroxyacyl acyl carrier protein dehydratase n C40 | (3R)-3-Hydroxyacyl-[acyl-carrier protein] => But-2-enoyl-[acyl-carrier protein] + H2O | cytosol | 4.2.1.58 | PP_1602 or PP_4174 | -
enoyl acyl carrier protein reductase NADPH n C40 | But-2-enoyl-[acyl-carrier protein] + H+ + Nicotinamide adenine dinucleotide phosphate - reduced => Butyryl-ACP (n-C4:0ACP) + Nicotinamide adenine dinucleotide phosphate | cytosol | 1.3.1.10 | - | -
3 oxoacyl acyl carrier protein synthase n C60 | Butyryl-ACP (n-C4:0ACP) + H+ + Malonyl-[acyl-carrier protein] => 3-Oxohexanoyl-[acyl-carrier protein] + Acyl carrier protein + CO2 | cytosol | 2.3.1.41 | PP_1916 or PP_4175 | -
3 oxoacyl acyl carrier protein reductase n C60 | 3-Oxohexanoyl-[acyl-carrier protein] + H+ + Nicotinamide adenine dinucleotide phosphate - reduced <=> (R)-3-Hydroxyhexanoyl-[acyl-carrier protein] + Nicotinamide adenine dinucleotide phosphate | cytosol | 1.1.1.100 | PP_1914 | -
3 hydroxyacyl acyl carrier protein dehydratase n C60 | (R)-3-Hydroxyhexanoyl-[acyl-carrier protein] => H2O + Trans-Hex-2-enoyl-[acyl-carrier protein] | cytosol | 4.2.1.58 | PP_4174 or PP_1602 | -
enoyl acyl carrier protein reductase NADPH n C60 | H+ + Nicotinamide adenine dinucleotide phosphate - reduced + Trans-Hex-2-enoyl-[acyl-carrier protein] => Hexanoyl-ACP (n-C6:0ACP) + Nicotinamide adenine dinucleotide phosphate | cytosol | 1.3.1.10 | - | -
3 oxoacyl acyl carrier protein synthase n C80 | H+ + Hexanoyl-ACP (n-C6:0ACP) + Malonyl-[acyl-carrier protein] => 3-Oxooctanoyl-[acyl-carrier protein] + Acyl carrier protein + CO2 | cytosol | 2.3.1.41 | PP_1916 or PP_4175 | -
3 oxoacyl acyl carrier protein reductase n C80 | 3-Oxooctanoyl-[acyl-carrier protein] + H+ + Nicotinamide adenine dinucleotide phosphate - reduced <=> (R)-3-Hydroxyoctanoyl-[acyl-carrier protein] + Nicotinamide adenine dinucleotide phosphate | cytosol | 1.1.1.100 | PP_1914 | -
3 hydroxyacyl acyl carrier protein dehydratase n C80 | (R)-3-Hydroxyoctanoyl-[acyl-carrier protein] => H2O + Trans-Oct-2-enoyl-[acyl-carrier protein] | cytosol | 4.2.1.58 | PP_1602 or PP_4174 | -
enoyl acyl carrier protein reductase NADPH n C80 | H+ + Nicotinamide adenine dinucleotide phosphate - reduced + Trans-Oct-2-enoyl-[acyl-carrier protein] => Nicotinamide adenine dinucleotide phosphate + Octanoyl-ACP (n-C8:0ACP) | cytosol | 1.3.1.10 | - | -
3 oxoacyl acyl carrier protein synthase n C100 | H+ + Malonyl-[acyl-carrier protein] + Octanoyl-ACP (n-C8:0ACP) => 3-Oxodecanoyl-[acyl-carrier protein] + Acyl carrier protein + CO2 | cytosol | 2.3.1.41 | PP_1916 or PP_4175 | -
3 oxoacyl acyl carrier protein reductase n C100 | 3-Oxodecanoyl-[acyl-carrier protein] + H+ + Nicotinamide adenine dinucleotide phosphate - reduced <=> (R)-3-Hydroxydecanoyl-[acyl-carrier protein] + Nicotinamide adenine dinucleotide phosphate | cytosol | 1.1.1.100 | PP_1914 | -
3 hydroxyacyl acyl carrier protein dehydratase n C100 | (R)-3-Hydroxydecanoyl-[acyl-carrier protein] => H2O + Trans-Dec-2-enoyl-[acyl-carrier protein] | cytosol | 4.2.1.60 | PP_1602 or PP_4174 | -
enoyl acyl carrier protein reductase NADPH n C100 | H+ + Nicotinamide adenine dinucleotide phosphate - reduced + Trans-Dec-2-enoyl-[acyl-carrier protein] => Decanoyl-ACP (n-C10:0ACP) + Nicotinamide adenine dinucleotide phosphate | cytosol | 1.3.1.10 | - | -
3 oxoacyl acyl carrier protein synthase n C120 | Decanoyl-ACP (n-C10:0ACP) + H+ + Malonyl-[acyl-carrier protein] => 3-Oxododecanoyl-[acyl-carrier protein] + Acyl carrier protein + CO2 | cytosol | 2.3.1.41 | PP_1916 or PP_4175 | -
3 oxoacyl acyl carrier protein reductase n C120 | 3-Oxododecanoyl-[acyl-carrier protein] + H+ + Nicotinamide adenine dinucleotide phosphate - reduced <=> (R)-3-Hydroxydodecanoyl-[acyl-carrier protein] + Nicotinamide adenine dinucleotide phosphate | cytosol | 1.1.1.100 | PP_1914 | -
3 hydroxyacyl acyl carrier protein dehydratase n C120 | (R)-3-Hydroxydodecanoyl-[acyl-carrier protein] => H2O + Trans-Dodec-2-enoyl-[acyl-carrier protein] | cytosol | 4.2.1.61 | PP_4174 or PP_1602 | -
enoyl acyl carrier protein reductase NADPH n C120 | H+ + Nicotinamide adenine dinucleotide phosphate - reduced + Trans-Dodec-2-enoyl-[acyl-carrier protein] => Dodecanoyl-ACP (n-C12:0ACP) + Nicotinamide adenine dinucleotide phosphate | cytosol | 1.3.1.10 | - | -
3 oxoacyl acyl carrier protein synthase n C140 | Dodecanoyl-ACP (n-C12:0ACP) + H+ + Malonyl-[acyl-carrier protein] => 3-Oxotetradecanoyl-[acyl-carrier protein] + Acyl carrier protein + CO2 | cytosol | 2.3.1.41 | PP_1916 or PP_4175 | -
3 oxoacyl acyl carrier protein reductase n C140 | 3-Oxotetradecanoyl-[acyl-carrier protein] + H+ + Nicotinamide adenine dinucleotide phosphate - reduced <=> (R)-3-Hydroxytetradecanoyl-[acyl-carrier protein] + Nicotinamide adenine dinucleotide phosphate | cytosol | 1.1.1.100 | PP_1914 | -
3 hydroxyacyl acyl carrier protein dehydratase n C140 | (R)-3-Hydroxytetradecanoyl-[acyl-carrier protein] => H2O + Trans-Tetradec-2-enoyl-[acyl-carrier protein] | cytosol | 4.2.1.61 | PP_1602 or PP_4174 | -
enoyl acyl carrier protein reductase NADPH n C140 | H+ + Nicotinamide adenine dinucleotide phosphate - reduced + Trans-Tetradec-2-enoyl-[acyl-carrier protein] => Myristoyl-ACP (n-C14:0ACP) + Nicotinamide adenine dinucleotide phosphate | cytosol | 1.3.1.10 | - | -
3 oxoacyl acyl carrier protein synthase n C160 | H+ + Malonyl-[acyl-carrier protein] + Myristoyl-ACP (n-C14:0ACP) => 3-Oxohexadecanoyl-[acyl-carrier protein] + Acyl carrier protein + CO2 | cytosol | 2.3.1.41 | PP_1916 or PP_4175 | -
3 oxoacyl acyl carrier protein reductase n C160 | 3-Oxohexadecanoyl-[acyl-carrier protein] + H+ + Nicotinamide adenine dinucleotide phosphate - reduced <=> R-3-hydroxypalmitoyl-[acyl-carrier protein] + Nicotinamide adenine dinucleotide phosphate | cytosol | 1.1.1.100 | PP_1914 | -
3 hydroxyacyl acyl carrier protein dehydratase n C160 | R-3-hydroxypalmitoyl-[acyl-carrier protein] => H2O + Trans-Hexadec-2-enoyl-[acyl-carrier protein] | cytosol | 4.2.1.61 | PP_1602 or PP_4174 | -
enoyl acyl carrier protein reductase NADPH n C160 | H+ + Nicotinamide adenine dinucleotide phosphate - reduced + Trans-Hexadec-2-enoyl-[acyl-carrier protein] => Nicotinamide adenine dinucleotide phosphate + Palmitoyl-ACP (n-C16:0ACP) | cytosol | 1.3.1.10 | - | -
3 oxoacyl acyl carrier protein synthase n C180 | H+ + Malonyl-[acyl-carrier protein] + Palmitoyl-ACP (n-C16:0ACP) => 3-Oxooctadecanoyl-[acyl-carrier protein] + Acyl carrier protein + CO2 | cytosol | 2.3.1.41 | PP_4175 | -
3 oxoacyl acyl carrier protein reductase n C180 | 3-Oxooctadecanoyl-[acyl-carrier protein] + H+ + Nicotinamide adenine dinucleotide phosphate - reduced <=> (R)-3-Hydroxyoctadecanoyl-[acyl-carrier protein] + Nicotinamide adenine dinucleotide phosphate | cytosol | 1.1.1.100 | PP_1914 | -
3 hydroxyacyl acyl carrier protein dehydratase n C180 | (R)-3-Hydroxyoctadecanoyl-[acyl-carrier protein] => H2O + Trans-octadec-2-enoyl-[acyl-carrier protein] | cytosol | 4.2.1.61 | PP_1602 or PP_4174 | -
enoyl acyl carrier protein reductase NADPH n C180 | H+ + Nicotinamide adenine dinucleotide phosphate - reduced + Trans-octadec-2-enoyl-[acyl-carrier protein] => Nicotinamide adenine dinucleotide phosphate + Octadecanoyl-ACP (n-C18:0ACP) | cytosol | 1.3.1.10 | - | -
fatty acyl ACP hydrolase | H2O + Palmitoyl-ACP (n-C16:0ACP) => Acyl carrier protein + H+ + Hexadecanoate (n-C16:0) | cytosol | 3.1.2.14 | PP_0922 | -
fatty acyl ACP hydrolase | H2O + Myristoyl-ACP (n-C14:0ACP) => Acyl carrier protein + H+ + Tetradecanoate (n-C14:0) | cytosol | 3.1.2.14 | PP_0922 | -
fatty acyl ACP hydrolase | Dodecanoyl-ACP (n-C12:0ACP) + H2O => Acyl carrier protein + Dodecanoate (n-C12:0) + H+ | cytosol | 3.1.2.14 | PP_0922 | -
fatty acyl ACP hydrolase | Decanoyl-ACP (n-C10:0ACP) + H2O => Acyl carrier protein + Decanoate (n-C10:0) + H+ | cytosol | 3.1.2.14 | PP_0922 | -
trans 2 decenoyl ACP isomerase | Trans-Dec-2-enoyl-[acyl-carrier protein] <=> Cis-dec-3-enoyl-[acyl-carrier protein] (n-C10:1) | cytosol | - | PP_4174 | -
3 oxoacyl acyl carrier protein synthase n C121 | Cis-dec-3-enoyl-[acyl-carrier protein] (n-C10:1) + H+ + Malonyl-[acyl-carrier protein] => 3-oxo-cis-dodec-5-enoyl-[acyl-carrier protein] + Acyl carrier protein + CO2 | cytosol | 2.3.1.41 | PP_4175 | -
3 oxoacyl acyl carrier protein reductase n C121 | 3-oxo-cis-dodec-5-enoyl-[acyl-carrier protein] + H+ + Nicotinamide adenine dinucleotide phosphate - reduced => (R)-3-hydroxy-cis-dodec-5-enoyl-[acyl-carrier protein] + Nicotinamide adenine dinucleotide phosphate | cytosol | 1.1.1.100 | PP_1914 | -
3 hydroxyacyl acyl carrier protein dehydratase n C121 | (R)-3-hydroxy-cis-dodec-5-enoyl-[acyl-carrier protein] => H2O + Trans-3-cis-5-dodecenoyl-[acyl-carrier protein] | cytosol | 4.2.1.61 | PP_4174 or PP_1602 | -
enoyl acyl carrier protein reductase NADPH n C121 | H+ + Nicotinamide adenine dinucleotide phosphate - reduced + Trans-3-cis-5-dodecenoyl-[acyl-carrier protein] => Cis-dodec-5-enoyl-[acyl-carrier protein] (n-C12:1) + Nicotinamide adenine dinucleotide phosphate | cytosol | 1.3.1.10 | - | -
3 oxoacyl acyl carrier protein synthase n C141 | Cis-dodec-5-enoyl-[acyl-carrier protein] (n-C12:1) + H+ + Malonyl-[acyl-carrier protein] => 3-oxo-cis-myristol-7-eoyl-[acyl-carrier protein] + Acyl carrier protein + CO2 | cytosol | 2.3.1.41 | PP_4175 | -
3 oxoacyl acyl carrier protein reductase n C141 | 3-oxo-cis-myristol-7-eoyl-[acyl-carrier protein] + H+ + Nicotinamide adenine dinucleotide phosphate - reduced => (R)-3-hydroxy-cis-myristol-7-eoyl-[acyl-carrier protein] + Nicotinamide adenine dinucleotide phosphate | cytosol | 1.1.1.100 | PP_1914 | -
3 hydroxyacyl acyl carrier protein dehydratase n C141 | (R)-3-hydroxy-cis-myristol-7-eoyl-[acyl-carrier protein] => H2O + Trans-3-cis-7-myristoleoyl-[acyl-carrier protein] | cytosol | 4.2.1.61 | PP_4174 or PP_1602 | -
enoyl acyl carrier protein reductase NADPH n C141 | H+ + Nicotinamide adenine dinucleotide phosphate - reduced + Trans-3-cis-7-myristoleoyl-[acyl-carrier protein] => Nicotinamide adenine dinucleotide phosphate + Cis-tetradec-7-enoyl-[acyl-carrier protein] (n-C14:1) | cytosol | 1.3.1.10 | - | -
3 oxoacyl acyl carrier protein synthase n C161 | H+ + Malonyl-[acyl-carrier protein] + Cis-tetradec-7-enoyl-[acyl-carrier protein] (n-C14:1) => 3-oxo-cis-palm-9-eoyl-[acyl-carrier protein] + Acyl carrier protein + CO2 | cytosol | 2.3.1.41 | PP_4175 | -
3 oxoacyl acyl carrier protein reductase n C161 | 3-oxo-cis-palm-9-eoyl-[acyl-carrier protein] + H+ + Nicotinamide adenine dinucleotide phosphate - reduced => (R)-3-hydroxy-cis-palm-9-eoyl-[acyl-carrier protein] + Nicotinamide adenine dinucleotide phosphate | cytosol | 1.1.1.100 | PP_1914 | -
3 hydroxyacyl acyl carrier protein dehydratase n C161 | (R)-3-hydroxy-cis-palm-9-eoyl-[acyl-carrier protein] => H2O + Trans-3-cis-9-palmitoleoyl-[acyl-carrier protein] | cytosol | 4.2.1.61 | PP_4174 or PP_1602 | -
enoyl acyl carrier protein reductase NADPH n C161 | H+ + Nicotinamide adenine dinucleotide phosphate - reduced + Trans-3-cis-9-palmitoleoyl-[acyl-carrier protein] => Cis-hexadec-9-enoyl-[acyl-carrier protein] (n-C16:1) + Nicotinamide adenine dinucleotide phosphate | cytosol | 1.3.1.10 | - | -
3 oxoacyl acyl carrier protein synthase n C181 | H+ + Cis-hexadec-9-enoyl-[acyl-carrier protein] (n-C16:1) + Malonyl-[acyl-carrier protein] => 3-oxo-cis-vacc-11-enoyl-[acyl-carrier protein] + Acyl carrier protein + CO2 | cytosol | 2.3.1.41 | PP_4175 | -
3 oxoacyl acyl carrier protein reductase n C181 | 3-oxo-cis-vacc-11-enoyl-[acyl-carrier protein] + H+ + Nicotinamide adenine dinucleotide phosphate - reduced => (R)-3-hydroxy-cis-vacc-11-enoyl-[acyl-carrier protein] + Nicotinamide adenine dinucleotide phosphate | cytosol | 1.1.1.100 | PP_1914 | -
3 hydroxyacyl acyl carrier protein dehydratase n C181 | (R)-3-hydroxy-cis-vacc-11-enoyl-[acyl-carrier protein] => H2O + Trans-3-cis-11-vacceoyl-[acyl-carrier protein] | cytosol | 4.2.1.61 | PP_1602 or PP_4174 | -
enoyl acyl carrier protein reductase NADPH n C181 | H+ + Nicotinamide adenine dinucleotide phosphate - reduced + Trans-3-cis-11-vacceoyl-[acyl-carrier protein] => Nicotinamide adenine dinucleotide phosphate + Cis-octadec-11-enoyl-[acyl-carrier protein] (n-C18:1) | cytosol | 1.3.1.10 | - | -
Enoyl-[acyl-carrier-protein] reductase (NADH) (n-C18:1) | H+ + Nicotinamide adenine dinucleotide - reduced + Trans-3-cis-11-vacceoyl-[acyl-carrier protein] => Nicotinamide adenine dinucleotide + Cis-octadec-11-enoyl-[acyl-carrier protein] (n-C18:1) | cytosol | 1.3.1.9 | 31800_02152 | -
fatty acyl ACP hydrolase | H2O + Cis-hexadec-9-enoyl-[acyl-carrier protein] (n-C16:1) => Acyl carrier protein + H+ + Hexadecenoate (n-C16:1) | cytosol | 3.1.2.14 | PP_0922 | -
fatty acyl ACP hydrolase | H2O + Cis-tetradec-7-enoyl-[acyl-carrier protein] (n-C14:1) => Acyl carrier protein + H+ + Tetradecenoate (n-C14:1) | cytosol | 3.1.2.14 | PP_0922 | -
Enoyl-[acyl-carrier-protein] reductase (NADH) (n-C12:1) | H+ + Nicotinamide adenine dinucleotide - reduced + Trans-3-cis-5-dodecenoyl-[acyl-carrier protein] => Cis-dodec-5-enoyl-[acyl-carrier protein] (n-C12:1) + Nicotinamide adenine dinucleotide | cytosol | 1.3.1.9 | PP_4635 | -
fatty acyl ACP hydrolase | H2O + Octanoyl-ACP (n-C8:0ACP) => Acyl carrier protein + H+ + Octanoate (n-C8:0) | cytosol | 3.1.2.14 | PP_0922 | -
Enoyl-[acyl-carrier-protein] reductase (NADH) (n-C8:0) | H+ + Nicotinamide adenine dinucleotide - reduced + Trans-Oct-2-enoyl-[acyl-carrier protein] => Nicotinamide adenine dinucleotide + Octanoyl-ACP (n-C8:0ACP) | cytosol | 2.3.1.- | 31800_00669 | -
D alanine D alanine ligase reversible | 2 D-Alanine + ATP <=> ADP + D-Alanyl-D-alanine + H+ + Phosphate | cytosol | 6.3.2.4 | PP_1339 | -
UDP N acetylmuramoyl L alanyl D glutamyl meso 2 6 diaminopimeloyl D alanyl D alanine synthetase | D-Alanyl-D-alanine + ATP + UDP-N-acetylmuramoyl-L-alanyl-D-gamma-glutamyl-meso-2,6-diaminopimelate => ADP + H+ + Phosphate + UDP-N-acetylmuramoyl-L-alanyl-D-glutamyl-meso-2,6-diaminopimeloyl-D-alanyl-D-alanine | cytosol | 6.3.2.15 | PP_1333 | -
phospho N acetylmuramoyl pentapeptide transferase meso 2 6 diaminopimelate | Undecaprenyl phosphate + UDP-N-acetylmuramoyl-L-alanyl-D-glutamyl-meso-2,6-diaminopimeloyl-D-alanyl-D-alanine => Undecaprenyl-diphospho-N-acetylmuramoyl-L-alanyl-D-glutamyl-meso-2,6-diaminopimeloyl-D-alanyl-D-alanine + UMP | cytosol | 2.7.8.13 | PP_1334 | -
UDP N acetylglucosamine N acetylmuramyl pentapeptide pyrophosphoryl undecaprenol N acetylglucosamine transferase | UDP-N-acetyl-D-glucosamine + Undecaprenyl-diphospho-N-acetylmuramoyl-L-alanyl-D-glutamyl-meso-2,6-diaminopimeloyl-D-alanyl-D-alanine => H+ + Undecaprenyl-diphospho-N-acetylmuramoyl-(N-acetylglucosamine)-L-ala-D-glu-meso-2,6-diaminopimeloyl-D-ala-D-ala + UDP | cytosol | 2.4.1.227 | PP_1337 | -
Ethanolamine ammonia lyase | Ethanolamine => Acetaldehyde + Ammonium | cytosol | 4.3.1.7 | PP_0543 and PP_0542 | -
fatty acid CoA ligase decanoate transport via vectoral Co A coupling | ATP [cytosol] + Coenzyme A [cytosol] + Decanoate (n-C10:0) [compartment p] + H+ [compartment p] => AMP [cytosol] + Decanoyl-CoA (n-C10:0CoA) [cytosol] + H+ [cytosol] + Diphosphate [cytosol] | several | 6.2.1.3 | PP_4549 or PP_4550 or PP_2213 | -
fatty acid CoA thioesterase decanoate | Decanoyl-CoA (n-C10:0CoA) + H2O => Coenzyme A + Decanoate (n-C10:0) + H+ | cytosol | 3.1.2.2 | PP_4762 | -
fatty acid CoA ligase dodecanoate transport via vectoral Co A coupling | ATP [cytosol] + Coenzyme A [cytosol] + Dodecanoate (n-C12:0) [compartment p] + H+ [compartment p] => AMP [cytosol] + Dodecanoyl-CoA (n-C12:0CoA) [cytosol] + H+ [cytosol] + Diphosphate [cytosol] | several | 6.2.1.3 | PP_4549 or PP_4550 or PP_2213 | -
fatty acid CoA thioesterase dodecanoate | Dodecanoyl-CoA (n-C12:0CoA) + H2O => Coenzyme A + Dodecanoate (n-C12:0) + H+ | cytosol | 3.1.2.2 | PP_4762 | -
fatty acid CoA ligase tetradecanoate transport via vectoral Co A coupling | ATP [cytosol] + Coenzyme A [cytosol] + H+ [compartment p] + Tetradecanoate (n-C14:0) [compartment p] => AMP [cytosol] + H+ [cytosol] + Diphosphate [cytosol] + Tetradecanoyl-CoA (n-C14:0CoA) [cytosol] | several | 6.2.1.3 | PP_4549 or PP_4550 or PP_2213 | -
fatty acid CoA thioesterase tetradecanoate | H2O + Tetradecanoyl-CoA (n-C14:0CoA) => Coenzyme A + H+ + Tetradecanoate (n-C14:0) | cytosol | 3.1.2.2 | PP_4762 | -
fatty acid CoA ligase tetradecenoate transport via vectoral Co A coupling | ATP [cytosol] + Coenzyme A [cytosol] + H+ [compartment p] + Tetradecenoate (n-C14:1) [compartment p] => AMP [cytosol] + H+ [cytosol] + Diphosphate [cytosol] + Tetradecenoyl-CoA (n-C14:1CoA) [cytosol] | several | 6.2.1.3 | PP_4549 or PP_4550 or PP_2213 | -
fatty acid CoA thioesterase tetradecenoate | H2O + Tetradecenoyl-CoA (n-C14:1CoA) => Coenzyme A + H+ + Tetradecenoate (n-C14:1) | cytosol | - | PP_4762 | -
fatty acid CoA ligase hexadecanoate transport via vectoral Co A coupling | ATP [cytosol] + Coenzyme A [cytosol] + H+ [compartment p] + Hexadecanoate (n-C16:0) [compartment p] => AMP [cytosol] + H+ [cytosol] + Palmitoyl-CoA (n-C16:0CoA) [cytosol] + Diphosphate [cytosol] | several | 6.2.1.3 | PP_4549 or PP_4550 or PP_2213 | -
fatty acid CoA thioesterase hexadecanoate | H2O + Palmitoyl-CoA (n-C16:0CoA) => Coenzyme A + H+ + Hexadecanoate (n-C16:0) | cytosol | 3.1.2.2, 3.1.2.22 | PP_0418 or PP_4762 | -
fatty acid CoA ligase hexadecenoate transport via vectoral Co A coupling | ATP [cytosol] + Coenzyme A [cytosol] + H+ [compartment p] + Hexadecenoate (n-C16:1) [compartment p] => AMP [cytosol] + H+ [cytosol] + Hexadecenoyl-CoA (n-C16:1CoA) [cytosol] + Diphosphate [cytosol] | several | 6.2.1.3 | PP_4549 or PP_4550 or PP_2213 | -
fatty acid CoA thioesterase hexadecenoate | H2O + Hexadecenoyl-CoA (n-C16:1CoA) => Coenzyme A + H+ + Hexadecenoate (n-C16:1) | cytosol | - | PP_4762 | -
fatty acid CoA ligase octadecanoate transport via vectoral Co A coupling | ATP [cytosol] + Coenzyme A [cytosol] + H+ [compartment p] + Octadecanoate (n-C18:0) [compartment p] => AMP [cytosol] + H+ [cytosol] + Diphosphate [cytosol] + Stearoyl-CoA (n-C18:0CoA) [cytosol] | several | 6.2.1.3 | PP_4549 or PP_4550 or PP_2213 | -
fatty acid CoA thioesterase octadecanoate | H2O + Stearoyl-CoA (n-C18:0CoA) => Coenzyme A + H+ + Octadecanoate (n-C18:0) | cytosol | 3.1.2.2 | PP_4762 | -
fatty acid CoA ligase octadecenoate transport via vectoral Co A coupling | ATP [cytosol] + Coenzyme A [cytosol] + H+ [compartment p] + Octadecenoate (n-C18:1) [compartment p] => AMP [cytosol] + H+ [cytosol] + Octadecenoyl-CoA (n-C18:1CoA) [cytosol] + Diphosphate [cytosol] | several | 6.2.1.3 | PP_4549 or PP_4550 or PP_2213 | -
fatty acid CoA thioesterase octadecenoate | H2O + Octadecenoyl-CoA (n-C18:1CoA) => Coenzyme A + H+ + Octadecenoate (n-C18:1) | cytosol | - | PP_4762 | -
fatty acid CoA ligase hexanoate transport via vectoral Co A coupling | ATP [cytosol] + Coenzyme A [cytosol] + H+ [compartment p] + Hexanoate (n-C6:0) [compartment p] => AMP [cytosol] + H+ [cytosol] + Hexanoyl-CoA (n-C6:0CoA) [cytosol] + Diphosphate [cytosol] | several | 6.2.1.3 | PP_4549 or PP_4550 or PP_2213 | -
fatty acid CoA thioesterase hexanoate | H2O + Hexanoyl-CoA (n-C6:0CoA) => Coenzyme A + H+ + Hexanoate (n-C6:0) | cytosol | - | PP_4762 | -
fatty acid CoA ligase octanoate transport via vectoral Co A coupling | ATP [cytosol] + Coenzyme A [cytosol] + H+ [compartment p] + Octanoate (n-C8:0) [compartment p] => AMP [cytosol] + H+ [cytosol] + Octanoyl-CoA (n-C8:0CoA) [cytosol] + Diphosphate [cytosol] | several | 6.2.1.3 | PP_4549 or PP_4550 or PP_2213 | -
fatty acid CoA thioesterase octanoate | H2O + Octanoyl-CoA (n-C8:0CoA) => Coenzyme A + H+ + Octanoate (n-C8:0) | cytosol | - | PP_4762 | -
glucosamine 1 phosphate N acetyltransferase | Acetyl-CoA + D-Glucosamine 1-phosphate => N-Acetyl-D-glucosamine 1-phosphate + Coenzyme A + H+ | cytosol | 2.3.1.157 | PP_5411 | -
UDP N acetylglucosamine diphosphorylase | N-Acetyl-D-glucosamine 1-phosphate + H+ + UTP => Diphosphate + UDP-N-acetyl-D-glucosamine | cytosol | 2.7.7.23 | PP_5411 | -
UDP N acetylglucosamineundecaprenylphosphate N acetylglucosamine 1 phosphate transferase | UDP-N-acetyl-D-glucosamine + Undecaprenyl phosphate => UMP + Undecaprenyl diphospho N-acetyl-glucosamine | cytosol | - | PP_1804 or 12633_01359 | -
UDP N acetylglucosamine 1 carboxyvinyltransferase | Phosphoenolpyruvate + UDP-N-acetyl-D-glucosamine => Phosphate + UDP-N-acetyl-3-O-(1-carboxyvinyl)-D-glucosamine | cytosol | 2.5.1.7 | PP_0964 | -
UDP N acetylenolpyruvoylglucosamine reductase | H+ + Nicotinamide adenine dinucleotide phosphate - reduced + UDP-N-acetyl-3-O-(1-carboxyvinyl)-D-glucosamine => Nicotinamide adenine dinucleotide phosphate + UDP-N-acetylmuramate | cytosol | 1.1.1.158 | murB or PP_3745 | -
UDP N acetylmuramoyl L alanine synthetase | L-Alanine + ATP + UDP-N-acetylmuramate => ADP + H+ + Phosphate + UDP-N-acetylmuramoyl-L-alanine | cytosol | 6.3.2.8 | PP_1338 or PP_0547 | -
UDP N acetylmuramoyl L alanyl D glutamate synthetase | ATP + D-Glutamate + UDP-N-acetylmuramoyl-L-alanine => ADP + H+ + Phosphate + UDP-N-acetylmuramoyl-L-alanyl-D-glutamate | cytosol | 6.3.2.9 | PP_1335 | -
UDP N acetylmuramoyl L alanyl D glutamyl meso 2 6 diaminopimelate synthetase | Meso-2,6-Diaminoheptanedioate + ATP + UDP-N-acetylmuramoyl-L-alanyl-D-glutamate => ADP + H+ + Phosphate + UDP-N-acetylmuramoyl-L-alanyl-D-gamma-glutamyl-meso-2,6-diaminopimelate | cytosol | 6.3.2.13 | PP_1332 | -
glucose 1 phosphate thymidylyltransferase | DTTP + D-Glucose 1-phosphate + H+ => DTDPglucose + Diphosphate | cytosol | 2.7.7.24 | 12633_01363 | -
dTDPglucose 4 6 dehydratase | DTDPglucose => DTDP-4-dehydro-6-deoxy-D-glucose + H2O | cytosol | 4.2.1.46 | 12633_01361 | -
dTDP 4 dehydrorhamnose 3 5 epimerase | DTDP-4-dehydro-6-deoxy-D-glucose => DTDP-4-dehydro-6-deoxy-L-mannose | cytosol | 5.1.3.13 | PP_0265 or PP_1782 | -
dTDP 4 dehydrorhamnose reductase | DTDP-4-dehydro-6-deoxy-L-mannose + H+ + Nicotinamide adenine dinucleotide phosphate - reduced => DTDP-L-rhamnose + Nicotinamide adenine dinucleotide phosphate | cytosol | 1.1.1.133 | PP_0500 or 12633_01362 | -
UTP glucose 1 phosphate uridylyltransferase irreversible | D-Glucose 1-phosphate + H+ + UTP => Diphosphate + UDPglucose | cytosol | 2.7.7.9 | PP_3821 | -
Undecaprenyl-phosphate glucose phosphotransferase | Undecaprenyl phosphate + UDPglucose => Undecaprenol-diphosphate-glucose + UMP | cytosol | - | 12633_02840 | -
glutamine fructose 6 phosphate transaminase | D-Fructose 6-phosphate + L-Glutamine => D-Glucosamine 6-phosphate + L-Glutamate | cytosol | 2.6.1.16 | PP_5409 | -
phosphoglucosamine mutase | D-Glucosamine 1-phosphate <=> D-Glucosamine 6-phosphate | cytosol | 5.4.2.10 | PP_4716 or PP_5288 | -
glutamate racemase | D-Glutamate <=> L-Glutamate | cytosol | 5.1.1.3 | PP_0736 | -
mannose 1 phosphate guanylyltransferase GDP | GDP + H+ + D-Mannose 1-phosphate => GDP-D-mannose + Phosphate | cytosol | 2.7.7.22 | PP_1277 | -
myo inositol 1 phosphatase | H2O + 1D-myo-Inositol 1-phosphate => Myo-Inositol + Phosphate | cytosol | 3.1.3.25 | PP_0838 | -
undecaprenyl diphosphatase | H2O + Undecaprenyl diphosphate => H+ + Phosphate + Undecaprenyl phosphate | cytosol | 3.6.1.27 | PP_2862 | -
undecaprenol phosphate galactosephosphotransferase | Undecaprenyl phosphate + UDPgalactose => Undecaprenyl diphosphate galactose + UMP | cytosol | - | PP_1804 | -
undecaprenyl diphosphatase periplasm | H2O + Undecaprenyl diphosphate => H+ + Phosphate + Undecaprenyl phosphate | compartment p | 3.6.1.27 | PP_2862 | -

Genes: PP_1602, PP_4174, PP_1914, PP_1916, PP_4175, PP_1804, 12633_01359, PP_1339, PP_0543, PP_0542, PP_0922, PP_4762, PP_0418, PP_4549, PP_4550, PP_2213, PP_5411, 12633_01363, PP_3821, PP_5409, PP_0736, PP_1277, PP_0838, PP_1334, PP_4716, PP_5288, PP_0265, PP_1782, PP_0500, 12633_01362, 12633_01361, PP_1332, PP_0964, PP_1337, PP_1335, PP_1338, PP_0547, murB, PP_3745, PP_2862, PP_1333, PP_4635, 31800_02152, 31800_00669, 12633_02840